A KEGG organism pathway
Organism: Candidatus Nitrosopumilus koreensis (Prokaryotes > Archaea > Nitrososphaerota > Nitrosopumilus) (part 2 of 2)
Derived from the reference map by orthology, which does not show that the pathway is active here.

Further reactions:
- 3-Methyl-2-oxobutanoic acid <=> 2-Dehydropantoate. 5,10-Methylenetetrahydrofolate + 3-Methyl-2-oxobutanoic acid + H2O <=> Tetrahydrofolate + 2-Dehydropantoate (R01226, EC 2.1.2.11). Catalysed by 3-methyl-2-oxobutanoate hydroxymethyltransferase: NKOR_09135.
- dTDP-4-oxo-6-deoxy-D-glucose <=> dTDP-4-dehydro-beta-L-rhamnose (R06514, EC 5.1.3.13). Catalysed by dTDP-4-dehydrorhamnose 3,5-epimerase: NKOR_00455.
- dTDP-4-dehydro-beta-L-rhamnose <=> dTDP-L-rhamnose. dTDP-L-rhamnose + NADP+ <=> dTDP-4-dehydro-beta-L-rhamnose + NADPH + H+ (R02777, EC 1.1.1.133). Catalysed by dTDP-4-dehydrorhamnose reductase: NKOR_00430.
- Prephenate <=> Phenylpyruvate. Prephenate <=> Phenylpyruvate + H2O + CO2 (R01373, EC 4.2.1.51). Catalysed by prephenate dehydratase: NKOR_08525.
- Phenylpyruvate <=> L-Phenylalanine. L-Phenylalanine + 2-Oxoglutarate <=> Phenylpyruvate + L-Glutamate (R00694, EC 2.6.1.1, 2.6.1.9). Catalysed by aspartate aminotransferase: NKOR_02830, NKOR_04875; histidinol-phosphate aminotransferase: NKOR_08465.
- Siroheme <=> 12,18-Didecarboxysiroheme. Siroheme <=> 12,18-Didecarboxysiroheme + 2 CO2 (R12000, EC 4.1.1.111). Catalysed by siroheme decarboxylase: NKOR_02630.
- L-Arogenate <=> L-Phenylalanine. L-Arogenate <=> L-Phenylalanine + H2O + CO2 (R00691, EC 4.2.1.51). Catalysed by prephenate dehydratase: NKOR_08525.
- O-Acetyl-L-serine + Hydrogen sulfide <=> L-Cysteine. O-Acetyl-L-serine + Hydrogen sulfide <=> L-Cysteine + Acetate (R00897, EC 2.5.1.47). Catalysed by cysteine synthase: NKOR_08260.
- L-Histidine => Hercynine. L-Histidine + 3 S-Adenosyl-L-methionine + H+ <=> Hercynine + 3 S-Adenosyl-L-homocysteine (R01169, EC 2.1.1.44). Catalysed by L-histidine Nalpha-methyltransferase: NKOR_03390.
- trans,trans-Farnesyl diphosphate <=> all-trans-Octaprenyl diphosphate. trans,trans-Farnesyl diphosphate + 5 Isopentenyl diphosphate <=> all-trans-Octaprenyl diphosphate + 5 Diphosphate (R09248, EC 2.5.1.90). Catalysed by octaprenyl-diphosphate synthase: NKOR_01280.
- Acetate <=> Acetyl-CoA. ATP + Acetate + CoA <=> AMP + Diphosphate + Acetyl-CoA (R00235, EC 6.2.1.1). Catalysed by acetyl-CoA synthetase: NKOR_03610, NKOR_04880.
- Malonyl-CoA <=> Dodecanoyl-[acyl-carrier protein]. Malonyl-CoA + Acetyl-CoA <=> Dodecanoyl-[acyl-carrier protein] (R11671). Catalysed by 3-oxoacyl-[acyl-carrier protein] reductase: NKOR_00570.
- L-Aspartate <=> Oxaloacetate. L-Aspartate + 2-Oxoglutarate <=> Oxaloacetate + L-Glutamate (R00355, EC 2.6.1.1). Catalysed by aspartate aminotransferase: NKOR_02830, NKOR_04875.
- Oxaloacetate <=> Phosphoenolpyruvate. ATP + Oxaloacetate <=> ADP + Phosphoenolpyruvate + CO2 (R00341, EC 4.1.1.49). Catalysed by phosphoenolpyruvate carboxykinase (ATP): NKOR_01930.
- sn-Glycerol 1-phosphate <=> 3-(O-Geranylgeranyl)-sn-glycerol 1-phosphate. Geranylgeranyl diphosphate + sn-Glycerol 1-phosphate <=> Diphosphate + 3-(O-Geranylgeranyl)-sn-glycerol 1-phosphate (R04158, EC 2.5.1.41). Catalysed by phosphoglycerol geranylgeranyltransferase: NKOR_09545.
- 2,3-Bis-(O-geranylgeranyl)-sn-glycerol 1-phosphate <=> 2,3-Bis-(O-phytanyl)-sn-glycerol 1-phosphate. 2,3-Bis-(O-phytanyl)-sn-glycerol 1-phosphate + 8 NAD+ <=> 2,3-Bis-(O-geranylgeranyl)-sn-glycerol 1-phosphate + 8 NADH + 8 H+ (R10325, EC 1.3.1.101). Catalysed by digeranylgeranylglycerophospholipid reductase: NKOR_03230.
- 2,3-Bis-(O-geranylgeranyl)-sn-glycerol 1-phosphate <=> 2,3-Bis-(O-phytanyl)-sn-glycerol 1-phosphate. 2,3-Bis-(O-phytanyl)-sn-glycerol 1-phosphate + 8 NADP+ <=> 2,3-Bis-(O-geranylgeranyl)-sn-glycerol 1-phosphate + 8 NADPH + 8 H+ (R10326, EC 1.3.1.101). Catalysed by digeranylgeranylglycerophospholipid reductase: NKOR_03230.
- 2,3-Bis-(O-geranylgeranyl)-sn-glycerol 1-phosphate <=> 2,3-Bis-(O-phytanyl)-sn-glycerol 1-phosphate. 2,3-Bis-(O-phytanyl)-sn-glycerol 1-phosphate + Acceptor <=> 2,3-Bis-(O-geranylgeranyl)-sn-glycerol 1-phosphate + Reduced acceptor (R10331, EC 1.3.7.11). Catalysed by digeranylgeranylglycerophospholipid reductase: NKOR_03230.
- Pyruvate <=> Acetyl-CoA. 2 Reduced ferredoxin + Acetyl-CoA + CO2 + 2 H+ <=> 2 Oxidized ferredoxin + Pyruvate + CoA (R01196, EC 1.2.7.11). Catalysed by 2-oxoglutarate/2-oxoacid ferredoxin oxidoreductase subunit alpha: NKOR_02055; 2-oxoglutarate/2-oxoacid ferredoxin oxidoreductase subunit beta: NKOR_02060.
- 4-Coumarate <=> 4-Hydroxystyrene. 4-Coumarate <=> 4-Hydroxystyrene + CO2 (R02952, EC 4.1.1.102). Catalysed by flavin prenyltransferase: NKOR_04245.
- L-Tyrosine <=> 3,4-Dihydroxy-L-phenylalanine. L-Tyrosine + Oxygen <=> 3,4-Dihydroxy-L-phenylalanine + H2O (R00731, EC 1.14.18.1). Catalysed by tyrosinase: NKOR_02315.
- L-Tyrosine <=> 3-(4-Hydroxyphenyl)pyruvate. L-Tyrosine + 2-Oxoglutarate <=> 3-(4-Hydroxyphenyl)pyruvate + L-Glutamate (R00734, EC 2.6.1.1, 2.6.1.9). Catalysed by aspartate aminotransferase: NKOR_02830, NKOR_04875; histidinol-phosphate aminotransferase: NKOR_08465.
- Tyramine <=> Dopamine. Tyramine + Oxygen + NADH + H+ <=> Dopamine + NAD+ + H2O (R02383, EC 1.14.18.1). Catalysed by tyrosinase: NKOR_02315.
- 3-[(1-Carboxyvinyl)oxy]benzoate <=> 6-Amino-6-deoxyfutalosine. S-Adenosyl-L-methionine + 3-[(1-Carboxyvinyl)oxy]benzoate + H2O <=> 6-Amino-6-deoxyfutalosine + L-Methionine + HCO3- (R10667, EC 2.5.1.120). Catalysed by aminodeoxyfutalosine synthase: NKOR_03815.
- Dehypoxanthine futalosine <=> Cyclic dehypoxanthine futalosine. Dehypoxanthine futalosine + S-Adenosyl-L-methionine <=> Cyclic dehypoxanthine futalosine + 5'-Deoxyadenosine + L-Methionine (R08588, EC 1.21.98.1). Catalysed by cyclic dehypoxanthinyl futalosine synthase: NKOR_02870.
- Cyclic dehypoxanthine futalosine <=> 1,4-Dihydroxy-6-naphthoate. Cyclic dehypoxanthine futalosine <=> 1,4-Dihydroxy-6-naphthoate + Glycerone (R08589, EC 4.1.99.29). Catalysed by 5,8-dihydroxy-2-naphthoate synthase: NKOR_03845.
- 2-Oxoglutarate <=> Succinyl-CoA. 2 Reduced ferredoxin + Succinyl-CoA + CO2 + 2 H+ <=> 2 Oxidized ferredoxin + 2-Oxoglutarate + CoA (R01197, EC 1.2.7.11, 1.2.7.3). Catalysed by 2-oxoglutarate/2-oxoacid ferredoxin oxidoreductase subunit alpha: NKOR_02055; 2-oxoglutarate/2-oxoacid ferredoxin oxidoreductase subunit beta: NKOR_02060.
- L-Glutamate + L-Aspartate 4-semialdehyde <=> 2-Oxoglutarate + L-2,4-Diaminobutanoate (R06977, EC 2.6.1.76). Catalysed by diaminobutyrate-2-oxoglutarate transaminase: NKOR_06025.
- Heme <=> Heme O. Heme + H2O + trans,trans-Farnesyl diphosphate <=> Heme O + Diphosphate (R07411, EC 2.5.1.141). Catalysed by heme o synthase: NKOR_06900, NKOR_08645.
- 3-Phospho-D-glycerate <=> 3-Phospho-D-glyceroyl phosphate. ATP + 3-Phospho-D-glycerate <=> ADP + 3-Phospho-D-glyceroyl phosphate (R01512, EC 2.7.2.3). Catalysed by phosphoglycerate kinase: NKOR_02570.
- 3-Phospho-D-glycerate <=> 3-Phosphonooxypyruvate. 3-Phospho-D-glycerate + NAD+ <=> 3-Phosphonooxypyruvate + NADH + H+ (R01513, EC 1.1.1.95). Catalysed by D-3-phosphoglycerate dehydrogenase / 2-oxoglutarate reductase: NKOR_07185.
- L-Serine <=> Pyruvate. L-Serine <=> Pyruvate + Ammonia (R00220, EC 4.3.1.19). Catalysed by threonine dehydratase: NKOR_04695.
- L-Serine <=> O-Phospho-L-serine. O-Phospho-L-serine + H2O <=> L-Serine + Orthophosphate (R00582, EC 3.1.3.3). Catalysed by phosphoserine phosphatase: NKOR_03415.
- L-Homocysteine <=> L-Methionine. 5-Methyltetrahydrofolate + L-Homocysteine <=> Tetrahydrofolate + L-Methionine (R00946, EC 2.1.1.13). Catalysed by 5-methyltetrahydrofolate--homocysteine methyltransferase: NKOR_07230, NKOR_07235.
- 2-(2'-Methylthio)ethylmalic acid <=> 3-(2'-Methylthio)ethylmalic acid (R08620, EC 4.2.1.170). Catalysed by 3-isopropylmalate/(R)-2-methylmalate dehydratase large subunit: NKOR_02090, NKOR_02100.
- 2-Oxo-5-methylthiopentanoic acid <=> Homomethionine. 2-Oxo-5-methylthiopentanoic acid + L-Amino acid <=> Homomethionine + 2-Oxo acid (R08622, EC 2.6.1.-). Catalysed by branched-chain amino acid aminotransferase: NKOR_00760.
- 2-Phospho-D-glycerate <=> Phosphoenolpyruvate. 2-Phospho-D-glycerate <=> Phosphoenolpyruvate + H2O (R00658, EC 4.2.1.11). Catalysed by enolase 1/2/3: NKOR_01440.
- 2-Phospho-D-glycerate <=> 3-Phospho-D-glycerate (R01518, EC 5.4.2.11, 5.4.2.12). Catalysed by 2,3-bisphosphoglycerate-dependent phosphoglycerate mutase: NKOR_00700; 2,3-bisphosphoglycerate-independent phosphoglycerate mutase: NKOR_02775.
- Ammonia <=> L-Glutamine. L-Glutamine + H2O <=> L-Glutamate + Ammonia (R00256, EC 6.3.5.5). Catalysed by carbamoyl-phosphate synthase large subunit: NKOR_06485; carbamoyl-phosphate synthase small subunit: NKOR_06490.
- ADP <=> ATP. ATP + NDP <=> ADP + Nucleoside triphosphate (R00331, EC 2.7.4.6). Catalysed by nucleoside-diphosphate kinase: NKOR_00980.
- 2-Polyprenyl-6-methoxy-1,4-benzoquinone <=> 2-Polyprenyl-3-methyl-6-methoxy-1,4-benzoquinone. 2-Polyprenyl-6-methoxy-1,4-benzoquinone + S-Adenosyl-L-methionine <=> 2-Polyprenyl-3-methyl-6-methoxy-1,4-benzoquinone + S-Adenosyl-L-homocysteine (R08774). Catalysed by demethylmenaquinone methyltransferase / 2-methoxy-6-polyprenyl-1,4-benzoquinol methylase: NKOR_03945, NKOR_07410.
- D-Fructose 1,6-bisphosphate <=> Glycerone phosphate + D-Glyceraldehyde 3-phosphate (R01068, EC 4.1.2.13). Catalysed by fructose 1,6-bisphosphate aldolase/phosphatase: NKOR_05775; fructose-bisphosphate aldolase / 2-amino-3,7-dideoxy-D-threo-hept-6-ulosonate synthase: NKOR_02865.
- D-Glyceraldehyde 3-phosphate <=> Glycerone phosphate (R01015, EC 5.3.1.1). Catalysed by triosephosphate isomerase (TIM): NKOR_05385.
- D-Glyceraldehyde 3-phosphate <=> 3-Phospho-D-glyceroyl phosphate. D-Glyceraldehyde 3-phosphate + Orthophosphate + NAD+ <=> 3-Phospho-D-glyceroyl phosphate + NADH + H+ (R01061, EC 1.2.1.59). Catalysed by glyceraldehyde-3-phosphate dehydrogenase (NAD(P)+) (phosphorylating): NKOR_04585.
- D-Glyceraldehyde 3-phosphate <=> 3-Phospho-D-glyceroyl phosphate. D-Glyceraldehyde 3-phosphate + Orthophosphate + NADP+ <=> 3-Phospho-D-glyceroyl phosphate + NADPH + H+ (R01063, EC 1.2.1.59). Catalysed by glyceraldehyde-3-phosphate dehydrogenase (NAD(P)+) (phosphorylating): NKOR_04585.
- D-Glyceraldehyde 3-phosphate + D-Fructose 6-phosphate <=> D-Erythrose 4-phosphate + D-Xylulose 5-phosphate. D-Fructose 6-phosphate + D-Glyceraldehyde 3-phosphate <=> D-Erythrose 4-phosphate + D-Xylulose 5-phosphate (R01067, EC 2.2.1.1). Catalysed by transketolase: NKOR_01345, NKOR_01350.
- D-Glyceraldehyde 3-phosphate + Sedoheptulose 7-phosphate <=> D-Xylulose 5-phosphate + D-Ribose 5-phosphate. Sedoheptulose 7-phosphate + D-Glyceraldehyde 3-phosphate <=> D-Ribose 5-phosphate + D-Xylulose 5-phosphate (R01641, EC 2.2.1.1). Catalysed by transketolase: NKOR_01345, NKOR_01350.
- D-Ribose 5-phosphate <=> 5-Phospho-alpha-D-ribose 1-diphosphate. ATP + D-Ribose 5-phosphate <=> AMP + 5-Phospho-alpha-D-ribose 1-diphosphate (R01049, EC 2.7.6.1). Catalysed by ribose-phosphate pyrophosphokinase: NKOR_09440.
- D-Ribose 5-phosphate <=> D-Ribulose 5-phosphate (R01056, EC 5.3.1.6). Catalysed by ribose 5-phosphate isomerase A: NKOR_00930.
- D-Glyceraldehyde 3-phosphate + Sedoheptulose 7-phosphate <=> D-Erythrose 4-phosphate + D-Fructose 6-phosphate. Sedoheptulose 7-phosphate + D-Glyceraldehyde 3-phosphate <=> D-Erythrose 4-phosphate + D-Fructose 6-phosphate (R08575, EC 2.2.1.2). Catalysed by transaldolase: NKOR_01355.
- D-Fructose 6-phosphate <=> D-Fructose 1,6-bisphosphate. D-Fructose 1,6-bisphosphate + H2O <=> D-Fructose 6-phosphate + Orthophosphate (R00762, EC 3.1.3.11). Catalysed by fructose 1,6-bisphosphate aldolase/phosphatase: NKOR_05775.
- L-Aspartate 4-semialdehyde + 6-Deoxy-5-ketofructose 1-phosphate <=> 2-Amino-3,7-dideoxy-D-threo-hept-6-ulosonic acid. L-Aspartate 4-semialdehyde + 6-Deoxy-5-ketofructose 1-phosphate <=> 2-Amino-3,7-dideoxy-D-threo-hept-6-ulosonic acid + Hydroxypyruvaldehyde phosphate (R08568, EC 2.2.1.10). Catalysed by fructose-bisphosphate aldolase / 2-amino-3,7-dideoxy-D-threo-hept-6-ulosonate synthase: NKOR_02865.
- 2-Amino-3,7-dideoxy-D-threo-hept-6-ulosonic acid <=> 3-Dehydroquinate. 2-Amino-3,7-dideoxy-D-threo-hept-6-ulosonic acid + H2O + NAD+ <=> 3-Dehydroquinate + Ammonia + NADH + H+ (R08569, EC 1.4.1.24). Catalysed by 3-dehydroquinate synthase II: NKOR_02860.
- Indole <=> L-Tryptophan. L-Serine + Indole <=> L-Tryptophan + H2O (R00674, EC 4.2.1.20). Catalysed by tryptophan synthase alpha chain: NKOR_05155; tryptophan synthase beta chain: NKOR_05150.
- L-Arginine <=> Agmatine. L-Arginine <=> Agmatine + CO2 (R00566, EC 4.1.1.19). Catalysed by arginine decarboxylase: NKOR_06740.
- Agmatine <=> Putrescine. Agmatine + H2O <=> Putrescine + Urea (R01157, EC 3.5.3.11). Catalysed by agmatinase: NKOR_05200.
- Prephenate <=> 3-(4-Hydroxyphenyl)pyruvate. Prephenate + NAD+ <=> 3-(4-Hydroxyphenyl)pyruvate + CO2 + NADH + H+ (R01728, EC 1.3.1.12). Catalysed by prephenate dehydrogenase: NKOR_02825.
- Isocitrate <=> 2-Oxoglutarate. Isocitrate + NAD+ <=> 2-Oxoglutarate + CO2 + NADH + H+ (R00709, EC 1.1.1.41). Catalysed by isocitrate dehydrogenase (NAD+): NKOR_07655.
- D-Glucose 1-phosphate <=> alpha-D-Glucose 6-phosphate (R00959, EC 5.4.2.2). Catalysed by phosphomannomutase / phosphoglucomutase: NKOR_00960.
- D-Glucose 1-phosphate <=> D-Glucose 6-phosphate (R08639, EC 5.4.2.2). Catalysed by phosphomannomutase / phosphoglucomutase: NKOR_00960.
- D-Glucose 6-phosphate <=> 1D-myo-Inositol 3-phosphate (R07324, EC 5.5.1.4). Catalysed by myo-inositol-1-phosphate synthase: NKOR_03370.
- 1D-myo-Inositol 3-phosphate <=> myo-Inositol. 1D-myo-Inositol 3-phosphate + H2O <=> myo-Inositol + Orthophosphate (R01187, EC 3.1.3.25). Catalysed by myo-inositol-1(or 4)-monophosphatase: NKOR_01185.
- Succinate <=> Succinyl-CoA. ATP + Succinate + CoA <=> ADP + Orthophosphate + Succinyl-CoA (R00405, EC 6.2.1.5). Catalysed by succinyl-CoA synthetase alpha subunit: NKOR_06685; succinyl-CoA synthetase beta subunit: NKOR_06680.
- Succinate <=> Fumarate. Quinone + Succinate <=> Hydroquinone + Fumarate (R02164, EC 1.3.5.1). Catalysed by succinate dehydrogenase flavoprotein subunit: NKOR_01135; succinate dehydrogenase iron-sulfur subunit: NKOR_01150; succinate dehydrogenase cytochrome b subunit: NKOR_01140; succinate dehydrogenase membrane anchor subunit: NKOR_01145.
- L-Threonine <=> 2-Oxobutanoate. L-Threonine <=> 2-Oxobutanoate + Ammonia (R00996, EC 4.3.1.19). Catalysed by threonine dehydratase: NKOR_04695.
- Aminofructose 6-phosphate <=> Iminoerythrose 4-phosphate. Aminofructose 6-phosphate + D-Ribose 5-phosphate <=> Iminoerythrose 4-phosphate + Sedoheptulose 7-phosphate (R06590, EC 2.2.1.1). Catalysed by transketolase: NKOR_01345, NKOR_01350.
- AMP <=> ADP. ATP + AMP <=> 2 ADP (R00127, EC 2.7.4.3). Catalysed by adenylate kinase: NKOR_01995; adenylate kinase: NKOR_08350.
- IMP <=> Xanthosine 5'-phosphate. IMP + NAD+ + H2O <=> Xanthosine 5'-phosphate + NADH + H+ (R01130, EC 1.1.1.205). Catalysed by IMP dehydrogenase: NKOR_08535.
- Sulfate <=> Adenylyl sulfate. ATP + Sulfate <=> Diphosphate + Adenylyl sulfate (R00529, EC 2.7.7.4). Catalysed by sulfate adenylyltransferase: NKOR_09835.
- L-Asparagine <=> L-Aspartate. ATP + L-Aspartate + L-Glutamine + H2O <=> AMP + Diphosphate + L-Asparagine + L-Glutamate (R00578, EC 6.3.5.4). Catalysed by asparagine synthase (glutamine-hydrolysing): NKOR_05250, NKOR_07970.
- Ethanol <=> Acetaldehyde. Ethanol + NAD+ <=> Acetaldehyde + NADH + H+ (R00754, EC 1.1.1.1). Catalysed by alcohol dehydrogenase, propanol-preferring: NKOR_02700, NKOR_06810.
- 5-Phosphoribosylamine <=> 5-Phospho-alpha-D-ribose 1-diphosphate. 5-Phosphoribosylamine + Diphosphate + L-Glutamate <=> L-Glutamine + 5-Phospho-alpha-D-ribose 1-diphosphate + H2O (R01072, EC 2.4.2.14). Catalysed by amidophosphoribosyltransferase: NKOR_04300.
- L-Leucine <=> 4-Methyl-2-oxopentanoate. L-Leucine + 2-Oxoglutarate <=> 4-Methyl-2-oxopentanoate + L-Glutamate (R01090, EC 2.6.1.42). Catalysed by branched-chain amino acid aminotransferase: NKOR_00760.
- 5-Phosphoribosylamine <=> 5'-Phosphoribosylglycinamide. ATP + 5-Phosphoribosylamine + Glycine <=> ADP + Orthophosphate + 5'-Phosphoribosylglycinamide (R04144, EC 6.3.4.13). Catalysed by phosphoribosylamine---glycine ligase: NKOR_06660.
- 5'-Phosphoribosylglycinamide <=> 5'-Phosphoribosyl-N-formylglycinamide. 10-Formyltetrahydrofolate + 5'-Phosphoribosylglycinamide <=> Tetrahydrofolate + 5'-Phosphoribosyl-N-formylglycinamide (R04325, EC 2.1.2.2). Catalysed by phosphoribosylglycinamide formyltransferase 1: NKOR_06635.
- 5'-Phosphoribosyl-N-formylglycinamide <=> 2-(Formamido)-N1-(5'-phosphoribosyl)acetamidine. ATP + 5'-Phosphoribosyl-N-formylglycinamide + L-Glutamine + H2O <=> ADP + Orthophosphate + 2-(Formamido)-N1-(5'-phosphoribosyl)acetamidine + L-Glutamate (R04463, EC 6.3.5.3). Catalysed by phosphoribosylformylglycinamidine synthase subunit PurS: NKOR_04275; phosphoribosylformylglycinamidine synthase subunit PurL: NKOR_04295.
- 2-(Formamido)-N1-(5'-phosphoribosyl)acetamidine <=> Aminoimidazole ribotide. ATP + 2-(Formamido)-N1-(5'-phosphoribosyl)acetamidine <=> ADP + Orthophosphate + Aminoimidazole ribotide (R04208, EC 6.3.3.1). Catalysed by phosphoribosylformylglycinamidine cyclo-ligase: NKOR_03035.
- Aminoimidazole ribotide <=> 5-Carboxyamino-1-(5-phospho-D-ribosyl)imidazole. ATP + Aminoimidazole ribotide + HCO3- <=> ADP + Orthophosphate + 5-Carboxyamino-1-(5-phospho-D-ribosyl)imidazole (R07404, EC 6.3.4.18). Catalysed by 5-(carboxyamino)imidazole ribonucleotide synthase: NKOR_04685.
- 5-Carboxyamino-1-(5-phospho-D-ribosyl)imidazole <=> 1-(5-Phospho-D-ribosyl)-5-amino-4-imidazolecarboxylate (R07405, EC 5.4.99.18). Catalysed by 5-(carboxyamino)imidazole ribonucleotide mutase: NKOR_04690.
- 1-(5-Phospho-D-ribosyl)-5-amino-4-imidazolecarboxylate <=> 1-(5'-Phosphoribosyl)-5-amino-4-(N-succinocarboxamide)-imidazole. ATP + 1-(5-Phospho-D-ribosyl)-5-amino-4-imidazolecarboxylate + L-Aspartate <=> ADP + Orthophosphate + 1-(5'-Phosphoribosyl)-5-amino-4-(N-succinocarboxamide)-imidazole (R04591, EC 6.3.2.6). Catalysed by phosphoribosylaminoimidazole-succinocarboxamide synthase: NKOR_04320.
- 1-(5'-Phosphoribosyl)-5-amino-4-(N-succinocarboxamide)-imidazole <=> 1-(5'-Phosphoribosyl)-5-amino-4-imidazolecarboxamide. 1-(5'-Phosphoribosyl)-5-amino-4-(N-succinocarboxamide)-imidazole <=> Fumarate + 1-(5'-Phosphoribosyl)-5-amino-4-imidazolecarboxamide (R04559, EC 4.3.2.2). Catalysed by adenylosuccinate lyase: NKOR_07965.
- 1-(5'-Phosphoribosyl)-5-amino-4-imidazolecarboxamide <=> 1-(5'-Phosphoribosyl)-5-formamido-4-imidazolecarboxamide. Formate + ATP + 1-(5'-Phosphoribosyl)-5-amino-4-imidazolecarboxamide <=> ADP + Orthophosphate + 1-(5'-Phosphoribosyl)-5-formamido-4-imidazolecarboxamide (R06975, EC 6.3.4.23). Catalysed by 5-formaminoimidazole-4-carboxamide-1-(beta)-D-ribofuranosyl 5'-monophosphate synthetase: NKOR_04240, purP (NKOR_04920).
- 2-Octaprenyl-6-methoxy-1,4-benzoquinone <=> 2-Octaprenyl-3-methyl-6-methoxy-1,4-benzoquinone. 2-Octaprenyl-6-methoxy-1,4-benzoquinone + S-Adenosyl-L-methionine <=> 2-Octaprenyl-3-methyl-6-methoxy-1,4-benzoquinone + S-Adenosyl-L-homocysteine (R04990). Catalysed by demethylmenaquinone methyltransferase / 2-methoxy-6-polyprenyl-1,4-benzoquinol methylase: NKOR_03945, NKOR_07410.
- D-Fructose <=> D-Fructose 6-phosphate. ATP + D-Fructose <=> ADP + D-Fructose 6-phosphate (R00760, EC 2.7.1.4). Catalysed by fructokinase: NKOR_08570.

Other genes on the map:
- NKOR_05390: pyruvate phosphate dikinase [K01006; EC 2.7.9.1]
- NKOR_07280: acetylglutamate kinase [K05828; EC 2.7.2.17, 2.7.2.19]
- argC (NKOR_07275): N-acetyl-gamma-glutamyl-phosphate reductase [K05829; EC 1.2.1.103, 1.2.1.106]
- NKOR_07285: acetylornithine and succinylornithine aminotransferase [K05830; EC 2.6.1.118, 2.6.1.124]
- NKOR_04775: LOR/SDH bifunctional protein [K28013; EC 4.3.1.12]

Name of this pathway: Biosynthesis of secondary metabolites - Candidatus Nitrosopumilus koreensis
KEGG pathway nkr01110

Modules complete in this genome:
- Valine/isoleucine biosynthesis, pyruvate => valine / 2-oxobutanoate => isoleucine (M00019)
- C10-C20 isoprenoid biosynthesis, bacteria (M00364)
- C10-C20 isoprenoid biosynthesis, archaea (M00365)
- Threonine biosynthesis, aspartate => homoserine => threonine (M00018)
- Leucine biosynthesis, 2-oxoisovalerate => 2-oxoisocaproate (M00432)
- C5 isoprenoid biosynthesis, mevalonate pathway, archaea (M00849)

Related pathways:
- Glycolysis / Gluconeogenesis; Citrate cycle (TCA cycle); Pentose phosphate pathway; Ubiquinone and other terpenoid-quinone biosynthesis; Arginine biosynthesis; Purine metabolism; Alanine, aspartate and glutamate metabolism; Glycine, serine and threonine metabolism; Monobactam biosynthesis; Cysteine and methionine metabolism; Valine, leucine and isoleucine degradation; Valine, leucine and isoleucine biosynthesis; Lysine biosynthesis; Histidine metabolism; Phenylalanine, tyrosine and tryptophan biosynthesis; Novobiocin biosynthesis; Cyanoamino acid metabolism; Starch and sucrose metabolism; Streptomycin biosynthesis; Polyketide sugar unit biosynthesis; Glycerophospholipid metabolism; Glyoxylate and dicarboxylate metabolism; Butanoate metabolism; Riboflavin metabolism; Pantothenate and CoA biosynthesis; Porphyrin metabolism; Terpenoid backbone biosynthesis
